One subsystem of AOryzifermentans (Anna-cell/mimeco), a genome-scale metabolic model of an organism or community that the file does not name: 3 reactions and 5 genes.

1. 3-oxoadipate:NAD+ oxidoreductase, EC 1.3.1.32
   H+ + NADH + Maleylacetate -> NAD + 3-Oxoadipate  (cytosol)
   Genes: WP_006116615.1 or WP_063353568.1 or WP_089179393.1 or WP_089179402.1 or WP_089179531.1
   KEGG R02988; MetaNetX MNXR107871

2. 3-oxoadipate:NADP+ oxidoreductase, EC 1.3.1.32
   H+ + NADPH + Maleylacetate -> NADP + 3-Oxoadipate  (cytosol)
   Genes: WP_006116615.1 or WP_063353568.1 or WP_089179393.1 or WP_089179402.1 or WP_089179531.1
   KEGG R02989; MetaNetX MNXR107872

3. maleylacetate reductase, EC 1.3.1.32
   H+ + NADH + 5-Methylmaleylacetate -> NAD + 2-Methyl-3-oxoadipate  (cytosol)
   Genes: WP_006116615.1 or WP_063353568.1 or WP_089179393.1 or WP_089179402.1 or WP_089179531.1

Genes: WP_006116615.1, WP_063353568.1, WP_089179393.1, WP_089179402.1, WP_089179531.1

Subsystem: 3,5-dichlorocatechol degradation